# Valine, leucine and isoleucine degradation - Flavobacterium psychrophilum 950106-1/1
KEGG pathway fpq00280
Organism: Flavobacterium psychrophilum 950106-1/1 (Prokaryotes > Bacteria > Bacteroidota > Flavobacterium)
The steps and any description are KEGG's general ones. This genome's genes are matched to them by orthology.
Class: Metabolism > Amino acid metabolism

Propanoyl-CoA metabolism, propanoyl-CoA => succinyl-CoA (module M00741, partly present)
(1) Propanoyl-CoA => (S)-Methylmalonyl-CoA. Reaction R01859. No gene is listed for this step.
(2) (S)-Methylmalonyl-CoA <=> (R)-Methylmalonyl-CoA. (R)-Methylmalonyl-CoA <=> (S)-Methylmalonyl-CoA (R02765, EC 5.1.99.1). Catalysed by methylmalonyl-CoA/ethylmalonyl-CoA epimerase: IB65_01085.
(3) (R)-Methylmalonyl-CoA <=> Succinyl-CoA (R00833, EC 5.4.99.2). Catalysed by methylmalonyl-CoA mutase: IB65_05215, IB65_05225.

Further reactions
  L-Leucine <=> 4-Methyl-2-oxopentanoate. L-Leucine + 2-Oxoglutarate <=> 4-Methyl-2-oxopentanoate + L-Glutamate (R01090, EC 2.6.1.42). Catalysed by branched-chain amino acid aminotransferase: IB65_02135, IB65_08665, IB65_10080.
  4-Methyl-2-oxopentanoate + Thiamin diphosphate => 3-Methyl-1-hydroxybutyl-ThPP. 4-Methyl-2-oxopentanoate + Thiamin diphosphate <=> 3-Methyl-1-hydroxybutyl-ThPP + CO2 (R07601, EC 1.2.4.4). Catalysed by 2-oxoisovalerate dehydrogenase E1 component: IB65_04760.
  3-Methyl-1-hydroxybutyl-ThPP + Enzyme N6-(lipoyl)lysine <=> [Dihydrolipoyllysine-residue (2-methylpropanoyl)transferase] S-(3-methylbutanoyl)dihydrolipoyllysine + Thiamin diphosphate (R07602, EC 1.2.4.4). Catalysed by 2-oxoisovalerate dehydrogenase E1 component: IB65_04760.
  Enzyme N6-(dihydrolipoyl)lysine => Enzyme N6-(lipoyl)lysine. Enzyme N6-(dihydrolipoyl)lysine + NAD+ <=> Enzyme N6-(lipoyl)lysine + NADH + H+ (R07618, EC 1.8.1.4). Catalysed by dihydrolipoyl dehydrogenase: IB65_03460, IB65_08635.
  3-Methylcrotonyl-CoA => 3-Methylglutaconyl-CoA. ATP + 3-Methylcrotonyl-CoA + HCO3- <=> ADP + Orthophosphate + 3-Methylglutaconyl-CoA (R04138, EC 6.4.1.4). Catalysed by 3-methylcrotonyl-CoA carboxylase beta subunit: IB65_04620.
  (S)-3-Hydroxy-3-methylglutaryl-CoA => Acetoacetate. (S)-3-Hydroxy-3-methylglutaryl-CoA <=> Acetyl-CoA + Acetoacetate (R01360, EC 4.1.3.4). Catalysed by hydroxymethylglutaryl-CoA lyase: IB65_09075.
  L-Leucine <=> 4-Methyl-2-oxopentanoate. L-Leucine + H2O + NAD+ <=> 4-Methyl-2-oxopentanoate + Ammonia + NADH + H+ (R01088, EC 1.4.1.9). Catalysed by leucine dehydrogenase: IB65_02585.
  3-Methyl-2-oxobutanoic acid + Thiamin diphosphate => 2-Methyl-1-hydroxypropyl-ThPP. 3-Methyl-2-oxobutanoic acid + Thiamin diphosphate <=> 2-Methyl-1-hydroxypropyl-ThPP + CO2 (R07599, EC 1.2.4.4). Catalysed by 2-oxoisovalerate dehydrogenase E1 component: IB65_04760.
  2-Methyl-1-hydroxypropyl-ThPP + Enzyme N6-(lipoyl)lysine <=> [Dihydrolipoyllysine-residue (2-methylpropanoyl)transferase] S-(2-methylpropanoyl)dihydrolipoyllysine + Thiamin diphosphate (R07600, EC 1.2.4.4). Catalysed by 2-oxoisovalerate dehydrogenase E1 component: IB65_04760.
  (S)-3-Methyl-2-oxopentanoic acid + Thiamin diphosphate => 2-Methyl-1-hydroxybutyl-ThPP. (S)-3-Methyl-2-oxopentanoic acid + Thiamin diphosphate <=> 2-Methyl-1-hydroxybutyl-ThPP + CO2 (R07603, EC 1.2.4.4). Catalysed by 2-oxoisovalerate dehydrogenase E1 component: IB65_04760.
  Enzyme N6-(lipoyl)lysine + 2-Methyl-1-hydroxybutyl-ThPP => [Dihydrolipoyllysine-residue (2-methylpropanoyl)transferase] S-(2-methylbutanoyl)dihydrolipoyllysine + Thiamin diphosphate. 2-Methyl-1-hydroxybutyl-ThPP + Enzyme N6-(lipoyl)lysine <=> [Dihydrolipoyllysine-residue (2-methylpropanoyl)transferase] S-(2-methylbutanoyl)dihydrolipoyllysine + Thiamin diphosphate (R07604, EC 1.2.4.4). Catalysed by 2-oxoisovalerate dehydrogenase E1 component: IB65_04760.
  2-Methylacetoacetyl-CoA => Propanoyl-CoA + Acetyl-CoA. Propanoyl-CoA + Acetyl-CoA <=> CoA + 2-Methylacetoacetyl-CoA (R00927, EC 2.3.1.16). Catalysed by acetyl-CoA acyltransferase: IB65_08585.
  Acetyl-CoA <=> Acetoacetyl-CoA. 2 Acetyl-CoA <=> CoA + Acetoacetyl-CoA (R00238, EC 2.3.1.16, 2.3.1.9). Catalysed by acetyl-CoA C-acetyltransferase: IB65_07865, IB65_03785; acetyl-CoA acyltransferase: IB65_08585.
  (S)-Methylmalonate semialdehyde => Methylmalonate. (S)-Methylmalonate semialdehyde + NAD+ + H2O <=> Methylmalonate + NADH + H+ (R03869, EC 1.2.1.3). Catalysed by aldehyde dehydrogenase (NAD+): IB65_04080.
  Acetoacetate <=> Acetoacetyl-CoA. Succinyl-CoA + Acetoacetate <=> Succinate + Acetoacetyl-CoA (R00410, EC 2.8.3.5). Catalysed by 3-oxoacid CoA-transferase subunit A: IB65_00055; 3-oxoacid CoA-transferase subunit B: IB65_00080.
  L-Valine <=> 3-Methyl-2-oxobutanoic acid. L-Valine + 2-Oxoglutarate <=> 3-Methyl-2-oxobutanoic acid + L-Glutamate (R01214, EC 2.6.1.42). Catalysed by branched-chain amino acid aminotransferase: IB65_02135, IB65_08665, IB65_10080.
  L-Valine <=> 3-Methyl-2-oxobutanoic acid. L-Valine + H2O + NAD+ <=> 3-Methyl-2-oxobutanoic acid + Ammonia + NADH + H+ (R01434, EC 1.4.1.9). Catalysed by leucine dehydrogenase: IB65_02585.
  L-Isoleucine <=> (S)-3-Methyl-2-oxopentanoic acid. L-Isoleucine + 2-Oxoglutarate <=> (S)-3-Methyl-2-oxopentanoic acid + L-Glutamate (R02199, EC 2.6.1.42). Catalysed by branched-chain amino acid aminotransferase: IB65_02135, IB65_08665, IB65_10080.
